A KEGG organism pathway
Organism: Microbacterium schleiferi (Prokaryotes > Bacteria > Actinomycetota > Microbacterium)
Derived from the reference map by orthology, which does not show that the pathway is active here.

[Reaction sequence 1]
Step 1: L-Aspartate => Iminoaspartate. L-Aspartate + Oxygen <=> Iminoaspartate + Hydrogen peroxide (R00481, EC 1.4.3.16). Catalysed by L-aspartate oxidase: nadB (IT882_10585).
Step 2: Iminoaspartate => Quinolinate. Quinolinate + 2 H2O + Orthophosphate <=> Iminoaspartate + Glycerone phosphate (R04292, EC 2.5.1.72). Catalysed by quinolinate synthase: nadA (IT882_10580).
Step 3: Quinolinate => Nicotinate D-ribonucleotide. Nicotinate D-ribonucleotide + Diphosphate + CO2 <=> Quinolinate + 5-Phospho-alpha-D-ribose 1-diphosphate (R03348, EC 2.4.2.19). Catalysed by nicotinate-nucleotide pyrophosphorylase (carboxylating): IT882_10590.
Step 4: Nicotinate D-ribonucleotide => Deamino-NAD+. ATP + Nicotinate D-ribonucleotide <=> Diphosphate + Deamino-NAD+ (R03005, EC 2.7.7.18). Catalysed by nicotinate-nucleotide adenylyltransferase: IT882_08460.
Step 5: Deamino-NAD+ => NAD+. ATP + Deamino-NAD+ + L-Glutamine + H2O <=> AMP + Diphosphate + NAD+ + L-Glutamate (R00257, EC 6.3.5.1). Catalysed by NAD+ synthase (glutamine-hydrolysing): IT882_13695.

[Reaction sequence 2]
Step 1: Pantothenate => D-4'-Phosphopantothenate. ATP + Pantothenate <=> ADP + D-4'-Phosphopantothenate (R03018, EC 2.7.1.33). Catalysed by type I pantothenate kinase: IT882_02670.
Step 2: D-4'-Phosphopantothenate => (R)-4'-Phosphopantothenoyl-L-cysteine. CTP + D-4'-Phosphopantothenate + L-Cysteine <=> CMP + Diphosphate + (R)-4'-Phosphopantothenoyl-L-cysteine (R04231, EC 6.3.2.5). Catalysed by phosphopantothenoylcysteine decarboxylase / phosphopantothenate---cysteine ligase: coaBC (IT882_02350).
Step 3: (R)-4'-Phosphopantothenoyl-L-cysteine => Pantetheine 4'-phosphate. (R)-4'-Phosphopantothenoyl-L-cysteine <=> Pantetheine 4'-phosphate + CO2 (R03269, EC 4.1.1.36). Catalysed by phosphopantothenoylcysteine decarboxylase / phosphopantothenate---cysteine ligase: coaBC.
Step 4: Pantetheine 4'-phosphate => Dephospho-CoA. ATP + Pantetheine 4'-phosphate <=> Diphosphate + Dephospho-CoA (R03035, EC 2.7.7.3). Catalysed by pantetheine-phosphate adenylyltransferase: coaD (IT882_09260).
Step 5: Dephospho-CoA => CoA. ATP + Dephospho-CoA <=> ADP + CoA (R00130, EC 2.7.1.24). Catalysed by dephospho-CoA kinase: IT882_07000.

[Reaction sequence 3 (genes listed for only part of it)]
Step 1: L-Glutamate => L-Glutamyl-tRNA(Glu). Reaction R05578. No gene is listed for this step.
Step 2: L-Glutamyl-tRNA(Glu) => (S)-4-Amino-5-oxopentanoate. L-Glutamyl-tRNA(Glu) + NADPH + H+ <=> (S)-4-Amino-5-oxopentanoate + tRNA(Glu) + NADP+ (R04109, EC 1.2.1.70). Catalysed by glutamyl-tRNA reductase: IT882_11120.
Step 3: (S)-4-Amino-5-oxopentanoate => 5-Aminolevulinate. 5-Aminolevulinate <=> (S)-4-Amino-5-oxopentanoate (R02272, EC 5.4.3.8). Catalysed by glutamate-1-semialdehyde 2,1-aminomutase: hemL (IT882_11080).
Step 4: 5-Aminolevulinate => Porphobilinogen. 2 5-Aminolevulinate <=> Porphobilinogen + 2 H2O (R00036, EC 4.2.1.24). Catalysed by porphobilinogen synthase: hemB (IT882_11085).
Step 5: Porphobilinogen => Hydroxymethylbilane. 4 Porphobilinogen + H2O <=> Hydroxymethylbilane + 4 Ammonia (R00084, EC 2.5.1.61). Catalysed by hydroxymethylbilane synthase: hemC (IT882_11095).
Step 6: Hydroxymethylbilane => Uroporphyrinogen III. Hydroxymethylbilane <=> Uroporphyrinogen III + H2O (R03165, EC 4.2.1.75). Catalysed by uroporphyrinogen-III synthase: IT882_11090.
Step 7: Uroporphyrinogen III => Coproporphyrinogen III. Uroporphyrinogen III <=> Coproporphyrinogen III + 4 CO2 (R03197, EC 4.1.1.37). Catalysed by uroporphyrinogen decarboxylase: hemE (IT882_11115).
Step 8: Coproporphyrinogen III => Protoporphyrinogen IX. Reaction R03220 or R06895. No gene is listed for this step.
Step 9: Protoporphyrinogen IX => Protoporphyrin. Protoporphyrinogen IX + 3 Oxygen <=> Protoporphyrin + 3 Hydrogen peroxide (R03222, EC 1.3.3.4). Catalysed by protoporphyrinogen/coproporphyrinogen III oxidase: IT882_11110, IT882_14600.
Step 10: Protoporphyrin => Heme. Protoporphyrin + Fe2+ <=> Heme + 2 H+ (R00310, EC 4.98.1.1). Catalysed by protoporphyrin/coproporphyrin ferrochelatase: IT882_11100.

[Reaction sequence 4 (genes listed for only part of it)]
Step 1: L-Glutamyl-tRNA(Glu) => (S)-4-Amino-5-oxopentanoate. Reaction R04109 (IT882_11120), as in step 2 of reaction sequence 3.
Step 2: (S)-4-Amino-5-oxopentanoate => 5-Aminolevulinate. Reaction R02272 (hemL), as in step 3 of reaction sequence 3.
Step 3: 5-Aminolevulinate => Porphobilinogen. Reaction R00036 (hemB), as in step 4 of reaction sequence 3.
Step 4: Porphobilinogen => Hydroxymethylbilane. Reaction R00084 (hemC), as in step 5 of reaction sequence 3.
Step 5: Hydroxymethylbilane => Uroporphyrinogen III. Reaction R03165 (IT882_11090), as in step 6 of reaction sequence 3.
Step 6: Uroporphyrinogen III => Coproporphyrinogen III. Reaction R03197 (hemE), as in step 7 of reaction sequence 3.
Step 7: Coproporphyrinogen III => Coproporphyrin III. Coproporphyrinogen III + 3 Oxygen <=> Coproporphyrin III + 3 Hydrogen peroxide (R04178, EC 1.3.3.15). Catalysed by protoporphyrinogen/coproporphyrinogen III oxidase: IT882_11110, IT882_14600.
Step 8: Coproporphyrin III => Fe-coproporphyrin III. Fe-coproporphyrin III + 2 H+ <=> Coproporphyrin III + Fe2+ (R11329, EC 4.99.1.9). Catalysed by protoporphyrin/coproporphyrin ferrochelatase: IT882_11100.
Step 9: Fe-coproporphyrin III => Heme. Reaction R11522. No gene is listed for this step.

[Reaction sequence 5]
Step 1: L-Glutamine => Carbamoyl phosphate. 2 ATP + L-Glutamine + HCO3- + H2O <=> 2 ADP + Orthophosphate + L-Glutamate + Carbamoyl phosphate (R00575, EC 6.3.5.5). Catalysed by carbamoyl-phosphate synthase large subunit: carB (IT882_07565); carbamoyl-phosphate synthase small subunit: carA (IT882_07570).
Step 2: Carbamoyl phosphate => N-Carbamoyl-L-aspartate. Carbamoyl phosphate + L-Aspartate <=> Orthophosphate + N-Carbamoyl-L-aspartate (R01397, EC 2.1.3.2). Catalysed by aspartate carbamoyltransferase catalytic subunit: IT882_07585.
Step 3: N-Carbamoyl-L-aspartate => (S)-Dihydroorotate. (S)-Dihydroorotate + H2O <=> N-Carbamoyl-L-aspartate (R01993, EC 3.5.2.3). Catalysed by dihydroorotase: IT882_07580.
Step 4: (S)-Dihydroorotate => Orotate. (S)-Dihydroorotate + Quinone <=> Orotate + Hydroquinone (R01868, EC 1.3.5.2). Catalysed by dihydroorotate dehydrogenase: IT882_06295.
Step 5: Orotate + 5-Phospho-alpha-D-ribose 1-diphosphate => Orotidine 5'-phosphate. Orotidine 5'-phosphate + Diphosphate <=> Orotate + 5-Phospho-alpha-D-ribose 1-diphosphate (R01870, EC 2.4.2.10). Catalysed by orotate phosphoribosyltransferase: IT882_14880.
Step 6: Orotidine 5'-phosphate => UMP. Orotidine 5'-phosphate <=> UMP + CO2 (R00965, EC 4.1.1.23). Catalysed by orotidine-5'-phosphate decarboxylase: pyrF (IT882_07560).

[Reaction sequence 6 (genes listed for only part of it)]
Step 1: Chorismate <=> Isochorismate (R01717, EC 5.4.4.2). Catalysed by menaquinone-specific isochorismate synthase: IT882_13490.
Step 2: Isochorismate => 2-Succinyl-5-enolpyruvyl-6-hydroxy-3-cyclohexene-1-carboxylate. Isochorismate + 2-Oxoglutarate <=> 2-Succinyl-5-enolpyruvyl-6-hydroxy-3-cyclohexene-1-carboxylate + CO2 (R08165, EC 2.2.1.9). Catalysed by 2-succinyl-5-enolpyruvyl-6-hydroxy-3-cyclohexene-1-carboxylate synthase: menD (IT882_13505).
Step 3: 2-Succinyl-5-enolpyruvyl-6-hydroxy-3-cyclohexene-1-carboxylate => (1R,6R)-6-Hydroxy-2-succinylcyclohexa-2,4-diene-1-carboxylate. Reaction R08166. No gene is listed for this step.
Step 4: (1R,6R)-6-Hydroxy-2-succinylcyclohexa-2,4-diene-1-carboxylate => 2-Succinylbenzoate. 2-Succinylbenzoate + H2O <=> (1R,6R)-6-Hydroxy-2-succinylcyclohexa-2,4-diene-1-carboxylate (R04031, EC 4.2.1.113). Catalysed by o-succinylbenzoate synthase: IT882_13545, menC (IT882_14655).
Step 5: 2-Succinylbenzoate => 2-Succinylbenzoyl-CoA. Reaction R04030. No gene is listed for this step.
Step 6: 2-Succinylbenzoyl-CoA => 1,4-Dihydroxy-2-naphthoyl-CoA. 2-Succinylbenzoyl-CoA <=> 1,4-Dihydroxy-2-naphthoyl-CoA + H2O (R07263, EC 4.1.3.36). Catalysed by naphthoate synthase: IT882_13530.
Step 7: 1,4-Dihydroxy-2-naphthoyl-CoA => 1,4-Dihydroxy-2-naphthoate. Reaction R07262. No gene is listed for this step.
Step 8: 1,4-Dihydroxy-2-naphthoate + all-trans-Polyprenyl diphosphate => Demethylmenaquinol. all-trans-Polyprenyl diphosphate + 1,4-Dihydroxy-2-naphthoate <=> Demethylmenaquinol + Diphosphate + CO2 (R10757, EC 2.5.1.74). Catalysed by 1,4-dihydroxy-2-naphthoate polyprenyltransferase: IT882_13520.
Step 9: Demethylmenaquinol => Menaquinol. Demethylmenaquinol + S-Adenosyl-L-methionine <=> Menaquinol + S-Adenosyl-L-homocysteine (R09736, EC 2.1.1.163). Catalysed by demethylmenaquinone methyltransferase / 2-methoxy-6-polyprenyl-1,4-benzoquinol methylase: IT882_13480.

[Reaction sequence 7 (genes listed for only part of it)]
Step 1: 5-Amino-6-(1-D-ribitylamino)uracil => 5-Amino-5-(4-hydroxybenzyl)-6-(D-ribitylimino)-5,6-dihydrouracil. Reaction R12161. No gene is listed for this step.
Step 2: 5-Amino-5-(4-hydroxybenzyl)-6-(D-ribitylimino)-5,6-dihydrouracil => 7,8-Didemethyl-8-hydroxy-5-deazariboflavin. Reaction R12162. No gene is listed for this step.
Step 3: New starting compound: (2S)-2-Phospholactate => (2S)-Lactyl-2-diphospho-5'-guanosine. (2S)-2-Phospholactate + GTP <=> (2S)-Lactyl-2-diphospho-5'-guanosine + Diphosphate (R09397, EC 2.7.7.68). Catalysed by 2-phospho-L-lactate/phosphoenolpyruvate guanylyltransferase: cofC (IT882_14575).
Step 4: (2S)-Lactyl-2-diphospho-5'-guanosine + 7,8-Didemethyl-8-hydroxy-5-deazariboflavin => Coenzyme F420-0. 7,8-Didemethyl-8-hydroxy-5-deazariboflavin + (2S)-Lactyl-2-diphospho-5'-guanosine <=> Coenzyme F420-0 + GMP (R09398, EC 2.7.8.28). Catalysed by LPPG:FO 2-phospho-L-lactate transferase: cofD (IT882_16035).
Step 5: Coenzyme F420-0 => Coenzyme F420-1. Coenzyme F420-0 + GTP + L-Glutamate <=> Coenzyme F420-1 + GDP + Orthophosphate (R09399, EC 6.3.2.31). Catalysed by coenzyme F420-0:L-glutamate ligase / coenzyme F420-1:gamma-L-glutamate ligase: cofE (IT882_14380).
Step 6: Coenzyme F420-1 => Coenzyme F420. Coenzyme F420-1 + GTP + L-Glutamate <=> Coenzyme F420 + GDP + Orthophosphate (R09400, EC 6.3.2.34). Catalysed by coenzyme F420-0:L-glutamate ligase / coenzyme F420-1:gamma-L-glutamate ligase: cofE.

[Reaction sequence 8 (genes listed for only part of it)]
Step 1: GTP => (8S)-3',8-Cyclo-7,8-dihydroguanosine 5'-triphosphate. GTP + S-Adenosyl-L-methionine + Reduced acceptor <=> (8S)-3',8-Cyclo-7,8-dihydroguanosine 5'-triphosphate + 5'-Deoxyadenosine + L-Methionine + Acceptor (R09394, EC 4.1.99.22). Catalysed by GTP 3',8-cyclase: moaA (IT882_02830).
Step 2: (8S)-3',8-Cyclo-7,8-dihydroguanosine 5'-triphosphate => Precursor Z. (8S)-3',8-Cyclo-7,8-dihydroguanosine 5'-triphosphate + H2O <=> Precursor Z + Diphosphate (R11372, EC 4.6.1.17). Catalysed by cyclic pyranopterin monophosphate synthase: moaC (IT882_02815).
Step 3: Precursor Z => Molybdopterin. Precursor Z + 2 Thiocarboxy-[sulfur-carrier protein] <=> Molybdopterin + 2 Sulfur-carrier protein (R09395, EC 2.8.1.12). Catalysed by molybdopterin synthase catalytic subunit: IT882_02835.
Step 4: Molybdopterin => Adenylated molybdopterin. Reaction R09726. No gene is listed for this step.
Step 5: Adenylated molybdopterin => Molybdoenzyme molybdenum cofactor. Adenylated molybdopterin + Molybdate <=> Molybdoenzyme molybdenum cofactor + AMP + H2O (R09735, EC 2.10.1.1). Catalysed by molybdopterin molybdotransferase: IT882_02810.

[Reaction sequence 9 (genes listed for only part of it)]
Step 1: IMP => N6-(1,2-Dicarboxyethyl)-AMP. GTP + IMP + L-Aspartate <=> GDP + Orthophosphate + N6-(1,2-Dicarboxyethyl)-AMP (R01135, EC 6.3.4.4). Catalysed by adenylosuccinate synthase: IT882_00260.
Step 2: N6-(1,2-Dicarboxyethyl)-AMP => AMP. N6-(1,2-Dicarboxyethyl)-AMP <=> Fumarate + AMP (R01083, EC 4.3.2.2). Catalysed by adenylosuccinate lyase: purB (IT882_15355).
Step 3: AMP => ADP. ATP + AMP <=> 2 ADP (R00127, EC 2.7.4.3). Catalysed by adenylate kinase: IT882_02030.
Step 4: ADP => ATP. Reaction R00331. No gene is listed for this step.

[Reaction sequence 10 (genes listed for only part of it)]
Step 1: UMP <=> UDP. ATP + UMP <=> ADP + UDP (R00158, EC 2.7.4.22). Catalysed by uridylate kinase: IT882_09040.
Step 2: UDP <=> UTP. Reaction R00156. No gene is listed for this step.
Step 3: UTP => CTP. ATP + UTP + Ammonia <=> ADP + Orthophosphate + CTP (R00571, EC 6.3.4.2). Catalysed by CTP synthase: IT882_05240. Alternatively: ATP + UTP + L-Glutamine + H2O <=> ADP + Orthophosphate + CTP + L-Glutamate (R00573, EC 6.3.4.2). Catalysed by CTP synthase: IT882_05240.
Step 4: CTP <=> CDP. Reaction R00570. No gene is listed for this step.

[Reaction sequence 11 (genes listed for only part of it)]
Step 1: Tetrahydrofolate => 5,10-Methylenetetrahydrofolate. 5,10-Methylenetetrahydrofolate + Glycine + H2O <=> Tetrahydrofolate + L-Serine (R00945, EC 2.1.2.1). Catalysed by glycine hydroxymethyltransferase: IT882_03270.
Step 2: 5,10-Methylenetetrahydrofolate <=> 5,10-Methenyltetrahydrofolate. 5,10-Methylenetetrahydrofolate + NADP+ <=> 5,10-Methenyltetrahydrofolate + NADPH (R01220, EC 1.5.1.5). Catalysed by methylenetetrahydrofolate dehydrogenase (NADP+) / methenyltetrahydrofolate cyclohydrolase: IT882_03275.
Step 3: 5,10-Methenyltetrahydrofolate <=> 10-Formyltetrahydrofolate. 5,10-Methenyltetrahydrofolate + H2O <=> 10-Formyltetrahydrofolate + H+ (R01655, EC 3.5.4.9). Catalysed by methylenetetrahydrofolate dehydrogenase (NADP+) / methenyltetrahydrofolate cyclohydrolase: IT882_03275.
Step 4: 10-Formyltetrahydrofolate => Tetrahydrofolate. Reaction R00943. No gene is listed for this step.

[Reaction sequence 12 (genes listed for only part of it)]
Step 1: Octanoyl-[acp] => [Lipoyl-carrier protein E2]-N6-octanoyl-L-lysine. Octanoyl-[acp] + Lipoyl-carrier protein E2 <=> [Lipoyl-carrier protein E2]-N6-octanoyl-L-lysine + Acyl-carrier protein (R12427, EC 2.3.1.181). Catalysed by lipoyl(octanoyl) transferase: lipB (IT882_09185).
Step 2: [Lipoyl-carrier protein E2]-N6-octanoyl-L-lysine => Enzyme N6-(dihydrolipoyl)lysine. Reaction R12423. No gene is listed for this step.
Step 3: From the substrate of step 1: Octanoyl-[acp] => [Glycine cleavage system H]-N6-octanoyl-L-lysine. Octanoyl-[acp] + Glycine cleavage system H <=> [Glycine cleavage system H]-N6-octanoyl-L-lysine + Acyl-carrier protein (R12428, EC 2.3.1.181). Catalysed by lipoyl(octanoyl) transferase: lipB.
Step 4: [Glycine cleavage system H]-N6-octanoyl-L-lysine => Dihydrolipoylprotein. Reaction R12424. No gene is listed for this step.

[Further reactions]
3-Ketoglutaryl-[acp] methyl ester => 3-Hydroxyglutaryl-[acp] methyl ester. 3-Ketoglutaryl-[acp] methyl ester + NADPH + H+ <=> 3-Hydroxyglutaryl-[acp] methyl ester + NADP+ (R10116, EC 1.1.1.100). Catalysed by 3-oxoacyl-[acyl-carrier protein] reductase: IT882_06200, IT882_07385, IT882_08680, IT882_11500.
3-Ketopimeloyl-[acp] methyl ester => 3-Hydroxypimeloyl-[acp] methyl ester. 3-Ketopimeloyl-[acp] methyl ester + NADPH + H+ <=> 3-Hydroxypimeloyl-[acp] methyl ester + NADP+ (R10120, EC 1.1.1.100). Catalysed by 3-oxoacyl-[acyl-carrier protein] reductase: IT882_06200, IT882_07385, IT882_08680, IT882_11500.
2,5-Diamino-6-(5-phospho-D-ribosylamino)pyrimidin-4(3H)-one => 5-Amino-6-(5'-phosphoribosylamino)uracil. 2,5-Diamino-6-(5-phospho-D-ribosylamino)pyrimidin-4(3H)-one + H2O <=> 5-Amino-6-(5'-phosphoribosylamino)uracil + Ammonia (R03459, EC 3.5.4.26). Catalysed by diaminohydroxyphosphoribosylaminopyrimidine deaminase / 5-amino-6-(5-phosphoribosylamino)uracil reductase: ribD (IT882_03405).
5-Amino-6-(5'-phosphoribosylamino)uracil => 5-Amino-6-(5'-phospho-D-ribitylamino)uracil. 5-Amino-6-(5'-phospho-D-ribitylamino)uracil + NADP+ <=> 5-Amino-6-(5'-phosphoribosylamino)uracil + NADPH + H+ (R03458, EC 1.1.1.193). Catalysed by diaminohydroxyphosphoribosylaminopyrimidine deaminase / 5-amino-6-(5-phosphoribosylamino)uracil reductase: ribD.
5-Amino-6-(5'-phospho-D-ribitylamino)uracil => 5-Amino-6-(1-D-ribitylamino)uracil. 5-Amino-6-(5'-phospho-D-ribitylamino)uracil + H2O <=> 5-Amino-6-(1-D-ribitylamino)uracil + Orthophosphate (R07280, EC 3.1.3.104). Catalysed by 5-amino-6-(5-phospho-D-ribitylamino)uracil phosphatase: IT882_14085.
5-Amino-6-(1-D-ribitylamino)uracil + L-3,4-Dihydroxybutan-2-one 4-phosphate => 6,7-Dimethyl-8-(D-ribityl)lumazine. 5-Amino-6-(1-D-ribitylamino)uracil + L-3,4-Dihydroxybutan-2-one 4-phosphate <=> 6,7-Dimethyl-8-(D-ribityl)lumazine + 2 H2O + Orthophosphate (R04457, EC 2.5.1.78). Catalysed by 6,7-dimethyl-8-ribityllumazine synthase: IT882_03390.
Riboflavin => FMN. ATP + Riboflavin <=> ADP + FMN (R00549, EC 2.7.1.26). Catalysed by riboflavin kinase / FMN adenylyltransferase: IT882_04750.
FMN => FAD. ATP + FMN <=> Diphosphate + FAD (R00161, EC 2.7.7.2). Catalysed by riboflavin kinase / FMN adenylyltransferase: IT882_04750.
2-Methoxy-6-all-trans-polyprenyl-1,4-benzoquinol => 5-Methoxy-2-methyl-3-(all-trans-polyprenyl)benzene-1,4-diol. S-Adenosyl-L-methionine + 2-Methoxy-6-all-trans-polyprenyl-1,4-benzoquinol <=> S-Adenosyl-L-homocysteine + 5-Methoxy-2-methyl-3-(all-trans-polyprenyl)benzene-1,4-diol (R09737, EC 2.1.1.201). Catalysed by demethylmenaquinone methyltransferase / 2-methoxy-6-polyprenyl-1,4-benzoquinol methylase: IT882_13480.
7,8-Dihydroneopterin => 6-(Hydroxymethyl)-7,8-dihydropterin. 7,8-Dihydroneopterin <=> Glycolaldehyde + 6-(Hydroxymethyl)-7,8-dihydropterin (R03504, EC 4.1.2.25). Catalysed by 7,8-dihydroneopterin aldolase/epimerase/oxygenase: folB (IT882_01045).
6-(Hydroxymethyl)-7,8-dihydropterin => Dihydropteroate. 6-(Hydroxymethyl)-7,8-dihydropterin + 4-Aminobenzoate <=> Dihydropteroate + H2O (R03066, EC 2.5.1.15). Catalysed by dihydropteroate synthase: folP (IT882_01040).
6-Hydroxymethyl-7,8-dihydropterin diphosphate => Dihydropteroate. 6-Hydroxymethyl-7,8-dihydropterin diphosphate + 4-Aminobenzoate <=> Diphosphate + Dihydropteroate (R03067, EC 2.5.1.15). Catalysed by dihydropteroate synthase: folP.
Dihydropteroate => Dihydrofolate. ATP + Dihydropteroate + L-Glutamate <=> ADP + Orthophosphate + Dihydrofolate (R02237, EC 6.3.2.12, 6.3.2.17). Catalysed by dihydrofolate synthase / folylpolyglutamate synthase: IT882_08520.
D-Glucose 1-phosphate => UDP-glucose. UTP + D-Glucose 1-phosphate <=> Diphosphate + UDP-glucose (R00289, EC 2.7.7.9). Catalysed by UTP--glucose-1-phosphate uridylyltransferase: galU (IT882_11410).
UDP-glucose => UDP-glucuronate. UDP-glucose + H2O + 2 NAD+ <=> UDP-glucuronate + 2 NADH + 2 H+ (R00286, EC 1.1.1.22). Catalysed by UDPglucose 6-dehydrogenase: IT882_02410.
2-Oxo-3-hydroxy-4-phosphobutanoate <=> O-Phospho-4-hydroxy-L-threonine. O-Phospho-4-hydroxy-L-threonine + 2-Oxoglutarate <=> 2-Oxo-3-hydroxy-4-phosphobutanoate + L-Glutamate (R05085, EC 2.6.1.52). Catalysed by phosphoserine aminotransferase: IT882_11790.
2-Dehydropantoate => (R)-Pantoate. (R)-Pantoate + NADP+ <=> 2-Dehydropantoate + NADPH + H+ (R02472, EC 1.1.1.169). Catalysed by 2-dehydropantoate 2-reductase: IT882_11930.
3-Sulfopyruvate => Sulfoacetaldehyde. 3-Sulfopyruvate <=> Sulfoacetaldehyde + CO2 (R05774, EC 4.1.1.79). Catalysed by sulfopyruvate decarboxylase subunit alpha: IT882_00525; sulfopyruvate decarboxylase subunit beta: IT882_00520.
L-Valine <=> 3-Methyl-2-oxobutanoic acid. L-Valine + 2-Oxoglutarate <=> 3-Methyl-2-oxobutanoic acid + L-Glutamate (R01214, EC 2.6.1.42). Catalysed by branched-chain amino acid aminotransferase: IT882_09670.
D-Ribose 5-phosphate + D-Glyceraldehyde 3-phosphate + L-Glutamine => Pyridoxal phosphate. D-Ribose 5-phosphate + D-Glyceraldehyde 3-phosphate + L-Glutamine <=> Pyridoxal phosphate + L-Glutamate + 3 H2O + Orthophosphate (R10089, EC 4.3.3.6). Catalysed by pyridoxal 5'-phosphate synthase pdxT subunit: pdxT (IT882_07720).
Chorismate => 4-Amino-4-deoxychorismate. Chorismate + L-Glutamine <=> 4-Amino-4-deoxychorismate + L-Glutamate (R01716, EC 2.6.1.85). Catalysed by para-aminobenzoate synthetase component II: IT882_00125; para-aminobenzoate synthetase component I: IT882_08400.
Phylloquinone => Phylloquinol. Phylloquinone + NADH + H+ <=> Phylloquinol + NAD+ (R03816, EC 1.6.5.2). Catalysed by NAD(P)H dehydrogenase (quinone): IT882_06695, IT882_12150.
Heme => Heme O. Heme + H2O + trans,trans-Farnesyl diphosphate <=> Heme O + Diphosphate (R07411, EC 2.5.1.141). Catalysed by heme o synthase: IT882_07110.
Heme O => Heme A. Heme O + H2O + 2 Acceptor <=> Heme A + 2 Reduced acceptor (R07412, EC 1.17.99.9). Catalysed by heme a synthase: IT882_07120.
GTP => 7,8-Dihydroneopterin 3'-triphosphate. GTP + H2O <=> 7,8-Dihydroneopterin 3'-triphosphate + Formate (R00424, EC 3.5.4.16). Catalysed by GTP cyclohydrolase IA: IT882_01035.
Menaquinone => Menaquinol. Menaquinone + H+ + NADH <=> Menaquinol + NAD+ (R02964, EC 1.6.5.2). Catalysed by NAD(P)H dehydrogenase (quinone): IT882_06695, IT882_12150.
NAD+ => NADP+. ATP + NAD+ <=> ADP + NADP+ (R00104, EC 2.7.1.23). Catalysed by NAD+ kinase: IT882_05230.
Tetrahydrofolate <=> THF-L-glutamate. ATP + Tetrahydrofolate + L-Glutamate <=> ADP + Orthophosphate + THF-L-glutamate (R00942, EC 6.3.2.17). Catalysed by dihydrofolate synthase / folylpolyglutamate synthase: IT882_08520.
Enzyme N6-(dihydrolipoyl)lysine <=> Enzyme N6-(lipoyl)lysine. Enzyme N6-(dihydrolipoyl)lysine + NAD+ <=> Enzyme N6-(lipoyl)lysine + NADH + H+ (R07618, EC 1.8.1.4). Catalysed by dihydrolipoyl dehydrogenase: lpdA (IT882_06060), lpdA (IT882_07915).
Pyridoxal <=> Pyridoxal phosphate. ATP + Pyridoxal <=> ADP + Pyridoxal phosphate (R00174, EC 2.7.1.35). Catalysed by pyridoxine kinase: pdxY (IT882_07735).
Nicotinamide => Nicotinate. Nicotinamide + H2O <=> Nicotinate + Ammonia (R01268, EC 3.5.1.19). Catalysed by nicotinamidase/pyrazinamidase: IT882_12180.
Pyridoxine <=> Pyridoxine phosphate. ATP + Pyridoxine <=> ADP + Pyridoxine phosphate (R01909, EC 2.7.1.35). Catalysed by pyridoxine kinase: pdxY.
L-Cysteine => [Enzyme]-S-sulfanylcysteine. [Enzyme]-cysteine + L-Cysteine <=> [Enzyme]-S-sulfanylcysteine + L-Alanine (R07460, EC 2.8.1.7). Catalysed by cysteine desulfurase: IT882_08980, IT882_10595.
Octanoic acid => [Lipoyl-carrier protein E2]-N6-octanoyl-L-lysine. ATP + Octanoic acid + Lipoyl-carrier protein E2 <=> [Lipoyl-carrier protein E2]-N6-octanoyl-L-lysine + AMP + Diphosphate (R12429, EC 6.3.1.20). Catalysed by lipoate---protein ligase: IT882_14250.
THF-polyglutamate <=> THF-polyglutamate. ATP + THF-polyglutamate(n) + L-Glutamate <=> ADP + Orthophosphate + THF-polyglutamate(n+1) (R04241, EC 6.3.2.17). Catalysed by dihydrofolate synthase / folylpolyglutamate synthase: IT882_08520.

[Other genes on the map]
folK (IT882_01050): 2-amino-4-hydroxy-6-hydroxymethyldihydropteridine diphosphokinase [K00950; EC 2.7.6.3]

The pathway described above: Biosynthesis of cofactors - Microbacterium schleiferi
KEGG pathway msf01240
Class: Pathway map

[Modules complete in this genome]
NAD biosynthesis, aspartate => quinolinate => NAD (M00115)
Coenzyme A biosynthesis, pantothenate => CoA (M00120)
